A KEGG organism pathway
Organism: Mesoplasma chauliocola (Prokaryotes > Bacteria > Mycoplasmatota > Mesoplasma)
Projected from a reference pathway through KEGG orthologs, so not all of it need apply to this organism.
Only part of this genome's gene assignments is listed here.

Reaction sequence 1 (genes listed for only part of it):
1. IMP => N6-(1,2-Dicarboxyethyl)-AMP. GTP + IMP + L-Aspartate <=> GDP + Orthophosphate + N6-(1,2-Dicarboxyethyl)-AMP (R01135, EC 6.3.4.4). Catalysed by adenylosuccinate synthase: CK556_00445.
2. N6-(1,2-Dicarboxyethyl)-AMP => AMP. N6-(1,2-Dicarboxyethyl)-AMP <=> Fumarate + AMP (R01083, EC 4.3.2.2). Catalysed by adenylosuccinate lyase: CK556_00450.
3. AMP => ADP. ATP + AMP <=> 2 ADP (R00127, EC 2.7.4.3). Catalysed by adenylate kinase: CK556_00795.
4. ADP => ATP. Reaction R00331.

Reaction sequence 2 (genes listed for only part of it):
1. UMP <=> UDP. ATP + UMP <=> ADP + UDP (R00158, EC 2.7.4.22). Catalysed by uridylate kinase: pyrH (CK556_03150).
2. UDP <=> UTP. Reaction R00156.
3. UTP => CTP. ATP + UTP + Ammonia <=> ADP + Orthophosphate + CTP (R00571, EC 6.3.4.2). Catalysed by CTP synthase: CK556_03630. Alternatively: ATP + UTP + L-Glutamine + H2O <=> ADP + Orthophosphate + CTP + L-Glutamate (R00573, EC 6.3.4.2). Catalysed by CTP synthase: CK556_03630.
4. CTP <=> CDP. Reaction R00570.

Reaction sequence 3 (genes listed for only part of it):
1. Tetrahydrofolate => 5,10-Methylenetetrahydrofolate. 5,10-Methylenetetrahydrofolate + Glycine + H2O <=> Tetrahydrofolate + L-Serine (R00945, EC 2.1.2.1). Catalysed by glycine hydroxymethyltransferase: glyA (CK556_00605).
2. 5,10-Methylenetetrahydrofolate <=> 5,10-Methenyltetrahydrofolate. 5,10-Methylenetetrahydrofolate + NADP+ <=> 5,10-Methenyltetrahydrofolate + NADPH (R01220, EC 1.5.1.5). Catalysed by methylenetetrahydrofolate dehydrogenase (NADP+) / methenyltetrahydrofolate cyclohydrolase: CK556_00905.
3. 5,10-Methenyltetrahydrofolate <=> 10-Formyltetrahydrofolate. 5,10-Methenyltetrahydrofolate + H2O <=> 10-Formyltetrahydrofolate + H+ (R01655, EC 3.5.4.9). Catalysed by methylenetetrahydrofolate dehydrogenase (NADP+) / methenyltetrahydrofolate cyclohydrolase: CK556_00905.
4. 10-Formyltetrahydrofolate => Tetrahydrofolate. Reaction R00943.

Further reactions:
  L-Glutamate => L-Glutamyl-tRNA(Glu). tRNA(Glu) + L-Glutamate + ATP <=> L-Glutamyl-tRNA(Glu) + Diphosphate + AMP (R05578, EC 6.1.1.24). Catalysed by nondiscriminating glutamyl-tRNA synthetase: CK556_03645.
  5-Amino-6-(5'-phospho-D-ribitylamino)uracil => 5-Amino-6-(1-D-ribitylamino)uracil. 5-Amino-6-(5'-phospho-D-ribitylamino)uracil + H2O <=> 5-Amino-6-(1-D-ribitylamino)uracil + Orthophosphate (R07280, EC 3.1.3.104). Catalysed by 5-amino-6-(5-phospho-D-ribitylamino)uracil phosphatase: CK556_00955, CK556_02820, CK556_02915, CK556_03440.
  Riboflavin => FMN. ATP + Riboflavin <=> ADP + FMN (R00549, EC 2.7.1.26). Catalysed by riboflavin kinase / FMN adenylyltransferase: CK556_01540, CK556_01855.
  FMN => FAD. ATP + FMN <=> Diphosphate + FAD (R00161, EC 2.7.7.2). Catalysed by riboflavin kinase / FMN adenylyltransferase: CK556_01540, CK556_01855.
  Adenylyl-[sulfur-carrier protein] => Thiocarboxy-[sulfur-carrier protein]. [Enzyme]-S-sulfanylcysteine + Adenylyl-[sulfur-carrier protein] + Reduced acceptor <=> AMP + Thiocarboxy-[sulfur-carrier protein] + [Enzyme]-cysteine + Acceptor (R07461, EC 2.8.1.4). Catalysed by tRNA uracil 4-sulfurtransferase: CK556_03270.
  Nicotinate D-ribonucleotide => Deamino-NAD+. ATP + Nicotinate D-ribonucleotide <=> Diphosphate + Deamino-NAD+ (R03005, EC 2.7.7.18). Catalysed by nicotinate-nucleotide adenylyltransferase: nadD (CK556_02055).
  Deamino-NAD+ => NAD+. ATP + Deamino-NAD+ + Ammonia <=> AMP + Diphosphate + NAD+ (R00189, EC 6.3.1.5). Catalysed by NAD+ synthase: nadE (CK556_02965).
  D-Fructose 6-phosphate => D-Mannose 6-phosphate. D-Mannose 6-phosphate <=> D-Fructose 6-phosphate (R00772, EC 5.3.1.8). Catalysed by mannose-6-phosphate isomerase: CK556_03615.
  Dihydropteroate => Dihydrofolate. ATP + Dihydropteroate + L-Glutamate <=> ADP + Orthophosphate + Dihydrofolate (R02237, EC 6.3.2.12, 6.3.2.17). Catalysed by dihydrofolate synthase / folylpolyglutamate synthase: CK556_00375.
  Dihydrofolate <=> Tetrahydrofolate. Tetrahydrofolate + NAD+ <=> Dihydrofolate + NADH + H+ (R00936, EC 1.5.1.3). Catalysed by dihydrofolate reductase: CK556_02175.
  Dihydrofolate <=> Tetrahydrofolate. Tetrahydrofolate + NADP+ <=> Dihydrofolate + NADPH + H+ (R00939, EC 1.5.1.3). Catalysed by dihydrofolate reductase: CK556_02175.
  Dephospho-CoA => CoA. ATP + Dephospho-CoA <=> ADP + CoA (R00130, EC 2.7.1.24). Catalysed by dephospho-CoA kinase: coaE (CK556_01530).
  GTP => 7,8-Dihydroneopterin 3'-triphosphate. GTP + H2O <=> 7,8-Dihydroneopterin 3'-triphosphate + Formate (R00424, EC 3.5.4.16). Catalysed by GTP cyclohydrolase I: CK556_01485.
  NAD+ => NADP+. ATP + NAD+ <=> ADP + NADP+ (R00104, EC 2.7.1.23). Catalysed by NAD+ kinase: CK556_01080.
  Dihydrofolate <=> Folate. Dihydrofolate + NAD+ <=> Folate + NADH + H+ (R02235, EC 1.5.1.3). Catalysed by dihydrofolate reductase: CK556_02175.
  Folate => Tetrahydrofolate. Tetrahydrofolate + 2 NAD+ <=> Folate + 2 NADH + 2 H+ (R00937, EC 1.5.1.3). Catalysed by dihydrofolate reductase: CK556_02175.
  Tetrahydrofolate <=> THF-L-glutamate. ATP + Tetrahydrofolate + L-Glutamate <=> ADP + Orthophosphate + THF-L-glutamate (R00942, EC 6.3.2.17). Catalysed by dihydrofolate synthase / folylpolyglutamate synthase: CK556_00375.
  Folate => Tetrahydrofolate. Tetrahydrofolate + 2 NADP+ <=> Folate + 2 NADPH + 2 H+ (R00940, EC 1.5.1.3). Catalysed by dihydrofolate reductase: CK556_02175.
  Dihydrofolate <=> Folate. Dihydrofolate + NADP+ <=> Folate + NADPH + H+ (R02236, EC 1.5.1.3). Catalysed by dihydrofolate reductase: CK556_02175.
  Enzyme N6-(dihydrolipoyl)lysine <=> Enzyme N6-(lipoyl)lysine. Enzyme N6-(dihydrolipoyl)lysine + NAD+ <=> Enzyme N6-(lipoyl)lysine + NADH + H+ (R07618, EC 1.8.1.4). Catalysed by dihydrolipoyl dehydrogenase: lpdA (CK556_00290).
  L-Methionine => S-Adenosyl-L-methionine. Orthophosphate + Diphosphate + S-Adenosyl-L-methionine <=> ATP + L-Methionine + H2O (R00177, EC 2.5.1.6). Catalysed by S-adenosylmethionine synthetase: CK556_01325.
  Nicotinate => Nicotinate D-ribonucleotide. Nicotinate D-ribonucleotide + Diphosphate + ADP + Orthophosphate <=> Nicotinate + 5-Phospho-alpha-D-ribose 1-diphosphate + ATP + H2O + H+ (R01724, EC 6.3.4.21). Catalysed by nicotinate phosphoribosyltransferase: CK556_03295.
  Octanoic acid => [Lipoyl-carrier protein E2]-N6-octanoyl-L-lysine. ATP + Octanoic acid + Lipoyl-carrier protein E2 <=> [Lipoyl-carrier protein E2]-N6-octanoyl-L-lysine + AMP + Diphosphate (R12429, EC 6.3.1.20). Catalysed by lipoate---protein ligase: CK556_00270.
  7,8-Dihydrobiopterin => Tetrahydrobiopterin. Tetrahydrobiopterin + NADP+ <=> 7,8-Dihydrobiopterin + NADPH + H+ (R11765, EC 1.5.1.3). Catalysed by dihydrofolate reductase: CK556_02175.
  THF-polyglutamate <=> THF-polyglutamate. ATP + THF-polyglutamate(n) + L-Glutamate <=> ADP + Orthophosphate + THF-polyglutamate(n+1) (R04241, EC 6.3.2.17). Catalysed by dihydrofolate synthase / folylpolyglutamate synthase: CK556_00375.

The pathway described above: Biosynthesis of cofactors - Mesoplasma chauliocola
KEGG pathway mchc01240
Class: Pathway map
